Alanine, aspartate and glutamate metabolism in Streptococcus sp. HSISS1
Subsystem of 1316410.3 (emmamglass/PATHGENN), a genome-scale metabolic model of Streptococcus sp. HSISS1. It holds 17 reactions and 20 genes.
The model file names no subsystems; reactions are grouped by the subsystem or pathway that their identifiers have in BiGG, VMH, KEGG or MetaCyc, so a group may be only a fragment of its pathway.
The model names genes by KEGG entries, such as ssah:HSISS4_00466. These are probably homologs, not this organism's own genes.

- H2O + NAD + L-Alanine <-> NADH + NH3 + Pyruvate + H+ in the cytosol. L-Alanine:NAD+ oxidoreductase (deaminating) (EC 1.4.1.1), encoded by ssah:HSISS4_00466.
- L-Alanine + 2-Oxoglutarate <-> Pyruvate + L-Glutamate in the cytosol. ALT (EC 2.6.1.2), encoded by strs:SSAL8618_08400 or lrn:CMV25_06685.
- L-Aspartate + 2-Oxoglutarate <-> Oxaloacetate + L-Glutamate in the cytosol. 2-oxoglutarate-glutamate aminotransferase (EC 2.6.1.1), encoded by nbv:T478_0471.
- NADP + 2 L-Glutamate <-> NADPH + 2-Oxoglutarate + L-Glutamine + H+ in the cytosol. GOGAT (EC 1.4.1.13), encoded by cah:CAETHG_1580.
- H2O + NADP + L-Glutamate <-> NADPH + NH3 + 2-Oxoglutarate + H+ in the cytosol. Glutamate Dehydrogenase 2 (EC 1.4.1.3, 1.4.1.4), encoded by cah:CAETHG_1580 or ssr:SALIVB_0424.
- 2-Oxoglutaramate + H2O <-> NH3 + 2-Oxoglutarate in the cytosol. 2-Oxoglutaramate amidohydrolase (EC 3.5.1.-, 3.5.1.111, 3.5.1.3), encoded by ssah:HSISS4_00382.
- H2O + L-Glutamine -> NH3 + L-Glutamate in the cytosol. GLUN (EC 3.5.1.2, 3.5.1.38, 6.3.5.4), encoded by top:TOPB45_1276 or stj:SALIVA_0507 or haxi:HAALTHF_04080n or ssah:HSISS4_00444.
- L-Glutamine + D-fructose-6-phosphate <-> L-Glutamate + D-Glucosamine phosphate in the cytosol. Glucosamine--Fructose-6-Phosphate Aminotransferase (Isomerizing) (EC 2.6.1.16), encoded by ssah:HSISS4_01060.
- ATP + NH3 + L-Glutamate -> ADP + Phosphate + L-Glutamine + H+ in the cytosol. Glutamate-Ammonia Ligase (EC 6.3.1.2), encoded by ssr:SALIVB_1911.
- 1-Pyrroline-5-carboxylate + 2 H2O + NAD <-> NADH + L-Glutamate + H+ in the cytosol. (S)-1-Pyrroline-5-Carboxylate:Nad+ Oxidoreductase (EC 1.5.1.12), no gene assigned.
- 2-Oxosuccinamate + H2O <-> NH3 + Oxaloacetate in the cytosol. 2-Oxosuccinamate amidohydrolase (EC 3.5.1.-, 3.5.1.3), encoded by ssah:HSISS4_00382.
- ATP + NH3 + L-Aspartate -> L-Asparagine + PPi + AMP + 2 H+ in the cytosol. L-Aspartate:ammonia ligase (AMP-forming) (EC 6.3.1.1, 6.3.5.4), encoded by ssr:SALIVB_0381.
- H2O + L-Asparagine -> NH3 + L-Aspartate in the cytosol. ASNN (EC 3.5.1.1, 3.5.1.38), encoded by lec:LGMK_02530 or ssah:HSISS4_01625.
- L-Aspartate <-> NH3 + Fumarate in the cytosol. L-Aspartate ammonia-lyase (EC 3.5.1.38, 4.3.1.1), encoded by nev:NTE_00759.
- L-Argininosuccinate <-> L-Arginine + Fumarate in the cytosol. 2-(Nomega-L-arginino)succinate arginine-lyase (fumarate-forming) (EC 4.3.2.1), encoded by ssah:HSISS4_01713.
- ATP + L-Aspartate + Citrulline -> L-Argininosuccinate + PPi + AMP + 2 H+ in the cytosol. ARGSS (EC 6.3.4.5), encoded by stj:SALIVA_1881.
- 2-Oxo acid + L-Asparagine <-> L-Amino acid + 2-Oxosuccinamate in the cytosol. L-Asparagine:2-oxo-acid aminotransferase (EC 2.6.1.14), encoded by ssah:HSISS4_01082.